Pathway: Biosynthesis of secondary metabolites - Miniopterus natalensis (Natal long-fingered bat) (part 1 of 3)
KEGG pathway mna01110
Organism: Miniopterus natalensis (Natal long-fingered bat) (Eukaryotes > Animals > Mammals > Chiroptera)
Projected from a reference pathway through KEGG orthologs, so not all of it need apply to this organism.
Class: Pathway map

Heme biosynthesis, animals and fungi, glycine => heme (module M00868, complete in this genome)
1) Glycine <=> 5-Aminolevulinate. Succinyl-CoA + Glycine <=> 5-Aminolevulinate + CoA + CO2 (R00830, EC 2.3.1.37). Catalysed by 5-aminolevulinate synthase: ALAS1 (107529153), ALAS2 (107543146).
2) 5-Aminolevulinate <=> Porphobilinogen. 2 5-Aminolevulinate <=> Porphobilinogen + 2 H2O (R00036, EC 4.2.1.24). Catalysed by porphobilinogen synthase: ALAD (107535453).
3) Porphobilinogen <=> Hydroxymethylbilane. 4 Porphobilinogen + H2O <=> Hydroxymethylbilane + 4 Ammonia (R00084, EC 2.5.1.61). Catalysed by hydroxymethylbilane synthase: HMBS (107533096).
4) Hydroxymethylbilane <=> Uroporphyrinogen III. Hydroxymethylbilane <=> Uroporphyrinogen III + H2O (R03165, EC 4.2.1.75). Catalysed by uroporphyrinogen-III synthase: UROS (107535153).
5) Uroporphyrinogen III <=> Coproporphyrinogen III. Uroporphyrinogen III <=> Coproporphyrinogen III + 4 CO2 (R03197, EC 4.1.1.37). Catalysed by uroporphyrinogen decarboxylase: UROD (107526764).
6) Coproporphyrinogen III <=> Protoporphyrinogen IX. Coproporphyrinogen III + Oxygen <=> Protoporphyrinogen IX + 2 CO2 + 2 H2O (R03220, EC 1.3.3.3). Catalysed by coproporphyrinogen III oxidase: CPOX (107543057).
7) Protoporphyrinogen IX <=> Protoporphyrin. Protoporphyrinogen IX + 3 Oxygen <=> Protoporphyrin + 3 Hydrogen peroxide (R03222, EC 1.3.3.4). Catalysed by protoporphyrinogen/coproporphyrinogen III oxidase: PPOX (107535115).
8) Protoporphyrin <=> Heme. Protoporphyrin + Fe2+ <=> Heme + 2 H+ (R00310, EC 4.98.1.1). Catalysed by protoporphyrin/coproporphyrin ferrochelatase: FECH (107545449).

C5 isoprenoid biosynthesis, mevalonate pathway (module M00095, complete in this genome)
1) Acetyl-CoA <=> Acetoacetyl-CoA. 2 Acetyl-CoA <=> CoA + Acetoacetyl-CoA (R00238, EC 2.3.1.16, 2.3.1.9). Catalysed by acetyl-CoA C-acetyltransferase: ACAT2 (107535723), ACAT1 (107541211); acetyl-CoA acyltransferase 2: ACAA2 (107546630); acetyl-CoA acyltransferase: HADHB (107534209); acetyl-CoA acyltransferase 1: ACAA1 (107524306).
2) Acetoacetyl-CoA + Acetyl-CoA <=> (S)-3-Hydroxy-3-methylglutaryl-CoA. (S)-3-Hydroxy-3-methylglutaryl-CoA + CoA <=> Acetyl-CoA + H2O + Acetoacetyl-CoA (R01978, EC 2.3.3.10). Catalysed by hydroxymethylglutaryl-CoA synthase: HMGCS1 (107526268), HMGCS2 (107545270).
3) (S)-3-Hydroxy-3-methylglutaryl-CoA <=> (R)-Mevalonate. (R)-Mevalonate + CoA + 2 NADP+ <=> (S)-3-Hydroxy-3-methylglutaryl-CoA + 2 NADPH + 2 H+ (R02082, EC 1.1.1.34). Catalysed by hydroxymethylglutaryl-CoA reductase (NADPH): HMGCR (107531218).
4) (R)-Mevalonate <=> (R)-5-Phosphomevalonate. ATP + (R)-Mevalonate <=> ADP + (R)-5-Phosphomevalonate (R02245, EC 2.7.1.36). Catalysed by mevalonate kinase: MVK (107533886).
5) (R)-5-Phosphomevalonate <=> (R)-5-Diphosphomevalonate. ATP + (R)-5-Phosphomevalonate <=> ADP + (R)-5-Diphosphomevalonate (R03245, EC 2.7.4.2). Catalysed by phosphomevalonate kinase: PMVK (107543910).
6) (R)-5-Diphosphomevalonate <=> Isopentenyl diphosphate. ATP + (R)-5-Diphosphomevalonate <=> ADP + Orthophosphate + Isopentenyl diphosphate + CO2 (R01121, EC 4.1.1.33). Catalysed by diphosphomevalonate decarboxylase: MVD (107525748).
7) Isopentenyl diphosphate <=> Dimethylallyl diphosphate (R01123, EC 5.3.3.2). Catalysed by isopentenyl-diphosphate Delta-isomerase: IDI1 (107532543).

C10-C20 isoprenoid biosynthesis, non-plant eukaryotes (module M00367, complete in this genome)
1) Dimethylallyl diphosphate + Isopentenyl diphosphate <=> Geranyl diphosphate. Dimethylallyl diphosphate + Isopentenyl diphosphate <=> Diphosphate + Geranyl diphosphate (R01658, EC 2.5.1.1). Catalysed by farnesyl diphosphate synthase: FDPS (107543782); geranylgeranyl diphosphate synthase, type III: GGPS1 (107527182).
2) Geranyl diphosphate + Isopentenyl diphosphate <=> trans,trans-Farnesyl diphosphate. Geranyl diphosphate + Isopentenyl diphosphate <=> Diphosphate + trans,trans-Farnesyl diphosphate (R02003, EC 2.5.1.10). Catalysed by farnesyl diphosphate synthase: FDPS; geranylgeranyl diphosphate synthase, type III: GGPS1.
3) trans,trans-Farnesyl diphosphate + Isopentenyl diphosphate <=> Geranylgeranyl diphosphate. trans,trans-Farnesyl diphosphate + Isopentenyl diphosphate <=> Diphosphate + Geranylgeranyl diphosphate (R02061, EC 2.5.1.29). Catalysed by geranylgeranyl diphosphate synthase, type III: GGPS1.

Ergocalciferol biosynthesis, FPP => ergosterol/ergocalciferol (module M00102, partly present)
1) trans,trans-Farnesyl diphosphate <=> Presqualene diphosphate. 2 trans,trans-Farnesyl diphosphate <=> Diphosphate + Presqualene diphosphate (R00702, EC 2.5.1.21). Catalysed by farnesyl-diphosphate farnesyltransferase: FDFT1 (107527502).
2) Presqualene diphosphate <=> Squalene. Presqualene diphosphate + NADPH + H+ <=> Diphosphate + Squalene + NADP+ (R02872, EC 2.5.1.21). Catalysed by farnesyl-diphosphate farnesyltransferase: FDFT1.
3) Squalene <=> (S)-2,3-Epoxysqualene. Squalene + Oxygen + [Reduced NADPH---hemoprotein reductase] <=> (S)-2,3-Epoxysqualene + [Oxidized NADPH---hemoprotein reductase] + H2O (R02874, EC 1.14.14.17). Catalysed by squalene monooxygenase: SQLE (107539554).
4) (S)-2,3-Epoxysqualene <=> Lanosterol (R03199, EC 5.4.99.7). Catalysed by lanosterol synthase: LSS (107536230).
5) Lanosterol <=> 4,4-Dimethyl-5alpha-cholesta-8,14,24-trien-3beta-ol. Lanosterol + 3 [Reduced NADPH---hemoprotein reductase] + 3 Oxygen <=> 4,4-Dimethyl-5alpha-cholesta-8,14,24-trien-3beta-ol + Formate + 3 [Oxidized NADPH---hemoprotein reductase] + 4 H2O (R05640, EC 1.14.14.154). Catalysed by sterol 14alpha-demethylase: CYP51A1 (107541737).
6) 4,4-Dimethyl-5alpha-cholesta-8,14,24-trien-3beta-ol <=> 14-Demethyllanosterol. 14-Demethyllanosterol + NADP+ <=> 4,4-Dimethyl-5alpha-cholesta-8,14,24-trien-3beta-ol + NADPH + H+ (R05639, EC 1.3.1.70). Catalysed by Delta14-sterol reductase: TM7SF2 (107533642); Delta14-sterol reductase (lamin-B receptor): LBR (107543637).
7) 14-Demethyllanosterol <=> 4alpha-Methylzymosterol-4-carboxylate. 14-Demethyllanosterol + 6 Ferrocytochrome b5 + 3 Oxygen + 6 H+ <=> 4alpha-Methylzymosterol-4-carboxylate + 6 Ferricytochrome b5 + 4 H2O (R07509, EC 1.14.18.9). Catalysed by methylsterol monooxygenase: MSMO1 (107525574).
8) 4alpha-Methylzymosterol-4-carboxylate <=> 3-Keto-4-methylzymosterol. 4alpha-Methylzymosterol-4-carboxylate + NADP+ <=> 3-Keto-4-methylzymosterol + NADPH + H+ + CO2 (R07494, EC 1.1.1.170). Catalysed by sterol-4alpha-carboxylate 3-dehydrogenase (decarboxylating): NSDHL (107537970).
9) 3-Keto-4-methylzymosterol <=> 4alpha-Methylzymosterol. 3-Keto-4-methylzymosterol + NADPH + H+ <=> 4alpha-Methylzymosterol + NADP+ (R07495, EC 1.1.1.270). Catalysed by 17beta-estradiol 17-dehydrogenase / 3beta-hydroxysteroid 3-dehydrogenase: HSD17B7 (107535110).
10) 4alpha-Methylzymosterol <=> 4alpha-Carboxy-5alpha-cholesta-8,24-dien-3beta-ol. 4alpha-Methylzymosterol + 6 Ferrocytochrome b5 + 3 Oxygen + 6 H+ <=> 4alpha-Carboxy-5alpha-cholesta-8,24-dien-3beta-ol + 6 Ferricytochrome b5 + 4 H2O (R12403, EC 1.14.18.9). Catalysed by methylsterol monooxygenase: MSMO1.
11) 4alpha-Carboxy-5alpha-cholesta-8,24-dien-3beta-ol <=> Zymosterone. 4alpha-Carboxy-5alpha-cholesta-8,24-dien-3beta-ol + NADP+ <=> Zymosterone + NADPH + H+ + CO2 (R12404, EC 1.1.1.170). Catalysed by sterol-4alpha-carboxylate 3-dehydrogenase (decarboxylating): NSDHL.
12) Zymosterone <=> Zymosterol. Zymosterone + NADPH + H+ <=> Zymosterol + NADP+ (R12405, EC 1.1.1.270). Catalysed by 17beta-estradiol 17-dehydrogenase / 3beta-hydroxysteroid 3-dehydrogenase: HSD17B7.
13) Zymosterol <=> Fecosterol. Reaction R04427. No gene is listed for this step.
14) Fecosterol => Episterol. Reaction R07497. No gene is listed for this step.
15) Episterol <=> 5-Dehydroepisterol. Episterol + 2 Ferrocytochrome b5 + Oxygen + 2 H+ <=> 5-Dehydroepisterol + 2 Ferricytochrome b5 + 2 H2O (R07491, EC 1.14.19.20). Catalysed by Delta7-sterol 5-desaturase: SC5D (107534112).
16) 5-Dehydroepisterol <=> Ergosta-5,7,22,24(28)-tetraen-3beta-ol. Reaction R07506. No gene is listed for this step.
17) Ergosta-5,7,22,24(28)-tetraen-3beta-ol <=> Ergosterol. Reaction R05641. No gene is listed for this step.
18) Ergosterol => Vitamin D2. Ergosterol + hn <=> Vitamin D2 (R03677). Non-enzymatic.

Photorespiration (module M00532, partly present)
1) D-Ribulose 1,5-bisphosphate <=> 2-Phosphoglycolate + 3-Phospho-D-glycerate. Reaction R03140. No gene is listed for this step.
2) 2-Phosphoglycolate <=> Glycolate. 2-Phosphoglycolate + H2O <=> Glycolate + Orthophosphate (R01334, EC 3.1.3.18). Catalysed by phosphoglycolate phosphatase: PGP (107533352).
3) Glycolate + Oxygen <=> Glyoxylate + Hydrogen peroxide (R00475, EC 1.1.3.15). Catalysed by (S)-2-hydroxy-acid oxidase: HAO1 (107536370), HAO2 (107545275).
4) Hydrogen peroxide <=> Oxygen. 2 Hydrogen peroxide <=> Oxygen + 2 H2O (R00009, EC 1.11.1.6). Catalysed by catalase: CAT (107531977).
5) From the product of step 3: Glyoxylate + L-Glutamate <=> 2-Oxoglutarate + Glycine. Glycine + 2-Oxoglutarate <=> Glyoxylate + L-Glutamate (R00372, EC 2.6.1.44). Catalysed by alanine-glyoxylate transaminase / (R)-3-amino-2-methylpropionate-pyruvate transaminase: AGXT2 (107546352); alanine-glyoxylate transaminase / serine-glyoxylate transaminase / serine-pyruvate transaminase: AGXT (107530023).
* Alternative to step 5: Glyoxylate => Glycine. L-Alanine + Glyoxylate <=> Pyruvate + Glycine (R00369, EC 2.6.1.44). Catalysed by alanine-glyoxylate transaminase / (R)-3-amino-2-methylpropionate-pyruvate transaminase: AGXT2; alanine-glyoxylate transaminase / serine-glyoxylate transaminase / serine-pyruvate transaminase: AGXT.
6) Glycine <=> L-Serine. 5,10-Methylenetetrahydrofolate + Glycine + H2O <=> Tetrahydrofolate + L-Serine (R00945, EC 2.1.2.1). Catalysed by glycine hydroxymethyltransferase: SHMT1 (107524528), SHMT2 (107546144).
7) L-Serine + Glyoxylate <=> Hydroxypyruvate + Glycine (R00588, EC 2.6.1.45). Catalysed by alanine-glyoxylate transaminase / serine-glyoxylate transaminase / serine-pyruvate transaminase: AGXT.
8) Hydroxypyruvate <=> D-Glycerate. D-Glycerate + NAD+ <=> Hydroxypyruvate + NADH + H+ (R01388, EC 1.1.1.81). Catalysed by glyoxylate/hydroxypyruvate reductase: GRHPR (107544991). Alternatively: D-Glycerate + NADP+ <=> Hydroxypyruvate + NADPH + H+ (R01392, EC 1.1.1.79, 1.1.1.81). Catalysed by glyoxylate/hydroxypyruvate reductase: GRHPR.
9) D-Glycerate <=> 3-Phospho-D-glycerate. Reaction R01514. No gene is listed for this step.
10) From the product of step 7: Glycine <=> Ammonia. Glycine + Tetrahydrofolate + NAD+ <=> 5,10-Methylenetetrahydrofolate + Ammonia + CO2 + NADH + H+ (R01221, EC 1.4.1.27). Catalysed by glycine cleavage system P protein (glycine dehydrogenase): GLDC (107538145); dihydrolipoyl dehydrogenase: DLD (107526619); glycine cleavage system T protein (aminomethyltransferase): AMT (107529452); glycine cleavage system H protein: GCSH (107524867), 107527655.

Ornithine-ammonia cycle (module M00978, partly present)
1) Ammonia <=> L-Glutamine. ATP + L-Glutamate + Ammonia <=> ADP + Orthophosphate + L-Glutamine (R00253, EC 6.3.1.2). Catalysed by glutamine synthetase: GLUL (107546301).
2) L-Glutamine <=> Carbamoyl phosphate. 2 ATP + L-Glutamine + HCO3- + H2O <=> 2 ADP + Orthophosphate + L-Glutamate + Carbamoyl phosphate (R00575, EC 6.3.5.5). Catalysed by carbamoyl-phosphate synthase / aspartate carbamoyltransferase / dihydroorotase: CAD (107534438).
3) Carbamoyl phosphate <=> L-Citrulline. Carbamoyl phosphate + L-Ornithine <=> Orthophosphate + L-Citrulline (R01398, EC 2.1.3.3). Catalysed by ornithine carbamoyltransferase: OTC (107524975).
4) L-Citrulline <=> N-(L-Arginino)succinate. ATP + L-Citrulline + L-Aspartate <=> AMP + Diphosphate + N-(L-Arginino)succinate (R01954, EC 6.3.4.5). Catalysed by argininosuccinate synthase: ASS1 (107524648).
5) N-(L-Arginino)succinate <=> L-Arginine. N-(L-Arginino)succinate <=> Fumarate + L-Arginine (R01086, EC 4.3.2.1). Catalysed by argininosuccinate lyase: ASL (107524399).
6) L-Arginine <=> CO2 + Ammonia. Reaction R13308. No gene is listed for this step.

Glyoxylate cycle (module M00012, partly present)
1) Acetyl-CoA + Oxaloacetate <=> Citrate. Citrate + CoA <=> Acetyl-CoA + H2O + Oxaloacetate (R00351, EC 2.3.3.1). Catalysed by citrate synthase: CS (107546195).
2) Citrate <=> cis-Aconitate. Citrate <=> cis-Aconitate + H2O (R01325, EC 4.2.1.3). Catalysed by aconitate hydratase: ACO2 (107534980), ACO1 (107543090).
3) cis-Aconitate <=> Isocitrate. Isocitrate <=> cis-Aconitate + H2O (R01900, EC 4.2.1.3). Catalysed by aconitate hydratase: ACO2, ACO1.
4) Isocitrate <=> Glyoxylate. Reaction R00479. No gene is listed for this step.
5) Acetyl-CoA + Glyoxylate => (S)-Malate. Reaction R00472 or R00473 then R10612. No gene is listed for this step.
6) (S)-Malate <=> Oxaloacetate. (S)-Malate + NAD+ <=> Oxaloacetate + NADH + H+ (R00342, EC 1.1.1.37). Catalysed by malate dehydrogenase: MDH1 (107545961); malate dehydrogenase: MDH2 (107526526).

Further reactions
* Obtusifoliol <=> 4alpha-Methyl-5alpha-ergosta-8,14,24(28)-trien-3beta-ol. Obtusifoliol + 3 [Reduced NADPH---hemoprotein reductase] + 3 Oxygen <=> 4alpha-Methyl-5alpha-ergosta-8,14,24(28)-trien-3beta-ol + Formate + 3 [Oxidized NADPH---hemoprotein reductase] + 4 H2O (R05731, EC 1.14.14.154). Catalysed by sterol 14alpha-demethylase: CYP51A1.
* 4alpha-Methyl-5alpha-ergosta-8,14,24(28)-trien-3beta-ol <=> 4alpha-Methylfecosterol. 4alpha-Methyl-5alpha-ergosta-8,14,24(28)-trien-3beta-ol + NADPH + H+ <=> 4alpha-Methylfecosterol + NADP+ (R07483, EC 1.3.1.70). Catalysed by Delta14-sterol reductase: TM7SF2.
* 4alpha-Methylfecosterol <=> 24-Methylenelophenol (R07484, EC 5.3.3.5). Catalysed by cholestenol Delta-isomerase: EBP (107541410).
* Delta7-Avenasterol <=> 5-Dehydroavenasterol. Delta7-Avenasterol + 2 Ferrocytochrome b5 + Oxygen + 2 H+ <=> 5-Dehydroavenasterol + 2 Ferricytochrome b5 + 2 H2O (R07486, EC 1.14.19.20). Catalysed by Delta7-sterol 5-desaturase: SC5D.
* 5-Dehydroavenasterol <=> Isofucosterol (R07487, EC 1.3.1.21). Catalysed by 7-dehydrocholesterol reductase: DHCR7 (107540362).
* Isofucosterol <=> beta-Sitosterol. Isofucosterol + NADPH + H+ <=> beta-Sitosterol + NADP+ (R07488, EC 1.3.1.-). Catalysed by Delta24-sterol reductase: DHCR24 (107530654).
* 5-Dehydroepisterol <=> 24-Methylenecholesterol (R07492, EC 1.3.1.21). Catalysed by 7-dehydrocholesterol reductase: DHCR7.
* 24-Methylenecholesterol <=> Campesterol. 24-Methylenecholesterol + NADPH + H+ <=> Campesterol + NADP+ (R07493, EC 1.3.1.-). Catalysed by Delta24-sterol reductase: DHCR24.
* OPC8-CoA <=> trans-2-Enoyl-OPC8-CoA. OPC8-CoA + FAD <=> trans-2-Enoyl-OPC8-CoA + FADH2 (R07888, EC 1.3.3.6). Catalysed by acyl-CoA oxidase: ACOX3 (107524067), ACOX1 (107536619).
* 3-Oxo-OPC8-CoA <=> OPC6-CoA. OPC6-CoA + Acetyl-CoA <=> CoA + 3-Oxo-OPC8-CoA (R07891, EC 2.3.1.16). Catalysed by acetyl-CoA acyltransferase 1: ACAA1.
* OPC6-CoA <=> trans-2-Enoyl-OPC6-CoA. OPC6-CoA + FAD <=> trans-2-Enoyl-OPC6-CoA + FADH2 (R07892, EC 1.3.3.6). Catalysed by acyl-CoA oxidase: ACOX3, ACOX1.
* 3-Oxo-OPC6-CoA <=> OPC4-CoA. OPC4-CoA + Acetyl-CoA <=> CoA + 3-Oxo-OPC6-CoA (R07895, EC 2.3.1.16). Catalysed by acetyl-CoA acyltransferase 1: ACAA1.
* OPC4-CoA <=> trans-2-Enoyl-OPC4-CoA. OPC4-CoA + FAD <=> trans-2-Enoyl-OPC4-CoA + FADH2 (R07896, EC 1.3.3.6). Catalysed by acyl-CoA oxidase: ACOX3, ACOX1.
* 3-Oxo-OPC4-CoA <=> (+)-7-Isojasmonic acid CoA. (+)-7-Isojasmonic acid CoA + Acetyl-CoA <=> CoA + 3-Oxo-OPC4-CoA (R07899, EC 2.3.1.16). Catalysed by acetyl-CoA acyltransferase 1: ACAA1.
* 3-Methyl-2-oxobutanoic acid <=> L-Valine. L-Valine + 2-Oxoglutarate <=> 3-Methyl-2-oxobutanoic acid + L-Glutamate (R01214, EC 2.6.1.42). Catalysed by branched-chain amino acid aminotransferase: BCAT1 (107525263), BCAT2 (107531850).
* (S)-3-Methyl-2-oxopentanoic acid <=> L-Isoleucine. L-Isoleucine + 2-Oxoglutarate <=> (S)-3-Methyl-2-oxopentanoic acid + L-Glutamate (R02199, EC 2.6.1.42). Catalysed by branched-chain amino acid aminotransferase: BCAT1, BCAT2.
* L-Glutamate <=> L-Glutamyl-tRNA(Glu). tRNA(Glu) + L-Glutamate + ATP <=> L-Glutamyl-tRNA(Glu) + Diphosphate + AMP (R05578, EC 6.1.1.17). Catalysed by glutamyl-tRNA synthetase: EARS2 (107544771); bifunctional glutamyl/prolyl-tRNA synthetase: EPRS1 (107543627).
* Riboflavin <=> FMN. ATP + Riboflavin <=> ADP + FMN (R00549, EC 2.7.1.26). Catalysed by riboflavin kinase: RFK (107545032).
* FMN <=> FAD. ATP + FMN <=> Diphosphate + FAD (R00161, EC 2.7.7.2). Catalysed by FAD synthetase: FLAD1 (107543751).
* 4-Hydroxybenzoate + all-trans-Polyprenyl diphosphate <=> 4-Hydroxy-3-polyprenylbenzoate. all-trans-Polyprenyl diphosphate + 4-Hydroxybenzoate <=> 4-Hydroxy-3-polyprenylbenzoate + Diphosphate (R05000, EC 2.5.1.39). Catalysed by 4-hydroxybenzoate polyprenyltransferase: COQ2 (107527100), COQ2 (107537104).
* 2-Methoxy-6-all-trans-polyprenyl-1,4-benzoquinol <=> 5-Methoxy-2-methyl-3-(all-trans-polyprenyl)benzene-1,4-diol. S-Adenosyl-L-methionine + 2-Methoxy-6-all-trans-polyprenyl-1,4-benzoquinol <=> S-Adenosyl-L-homocysteine + 5-Methoxy-2-methyl-3-(all-trans-polyprenyl)benzene-1,4-diol (R09737, EC 2.1.1.201). Catalysed by 2-methoxy-6-polyprenyl-1,4-benzoquinol methylase: COQ5 (107528498).
* 5-Methoxy-2-methyl-3-(all-trans-polyprenyl)benzene-1,4-diol <=> 3-Demethylubiquinol. 5-Methoxy-2-methyl-3-(all-trans-polyprenyl)benzene-1,4-diol + Reduced acceptor + Oxygen <=> 3-Demethylubiquinol + Acceptor + H2O (R12067, EC 1.14.99.60). Catalysed by 3-demethoxyubiquinol 3-hydroxylase: COQ7 (107524366).
* D-Fructose 6-phosphate <=> D-Mannose 6-phosphate. D-Mannose 6-phosphate <=> D-Fructose 6-phosphate (R00772, EC 5.3.1.8). Catalysed by mannose-6-phosphate isomerase: MPI (107535176).
* D-Mannose 6-phosphate <=> D-Mannose 1-phosphate (R01818, EC 5.4.2.8). Catalysed by phosphomannomutase: PMM2 (107526813), PMM1 (107534977).
* D-Mannose 1-phosphate <=> GDP-mannose. GTP + D-Mannose 1-phosphate <=> Diphosphate + GDP-mannose (R00885, EC 2.7.7.13). Catalysed by mannose-1-phosphate guanylyltransferase: GMPPA (107524857), GMPPB (107529457).
* L-Methionine <=> S-Adenosyl-L-methionine. Orthophosphate + Diphosphate + S-Adenosyl-L-methionine <=> ATP + L-Methionine + H2O (R00177, EC 2.5.1.6). Catalysed by S-adenosylmethionine synthetase: MAT1A (107523851), MAT2A (107528661), MAT2B (107537886).
* L-Tryptophan <=> Tryptamine. L-Tryptophan <=> Tryptamine + CO2 (R00685, EC 4.1.1.105, 4.1.1.28). Catalysed by aromatic-L-amino-acid/L-tryptophan decarboxylase: DDC (107526019).
* Amylose <=> Starch (R02110, EC 2.4.1.18). Catalysed by 1,4-alpha-glucan branching enzyme: GBE1 (107528591).
* L-Aspartate <=> beta-Alanine. L-Aspartate <=> beta-Alanine + CO2 (R00489, EC 4.1.1.11, 4.1.1.15). Catalysed by glutamate decarboxylase: GAD2 (107541555), GAD1 (107546539); sulfinoalanine decarboxylase / aspartate 1-decarboxylase: GADL1 (107526413), CSAD (107528296).
* dTDP-glucose <=> dTDP-4-oxo-6-deoxy-D-glucose. dTDP-glucose <=> dTDP-4-oxo-6-deoxy-D-glucose + H2O (R06513, EC 4.2.1.46). Catalysed by dTDP-glucose 4,6-dehydratase: TGDS (107545905).
* Phenylpyruvate <=> L-Phenylalanine. L-Phenylalanine + 2-Oxoglutarate <=> Phenylpyruvate + L-Glutamate (R00694, EC 2.6.1.1, 2.6.1.5). Catalysed by tyrosine aminotransferase: TAT (107525537); aspartate aminotransferase, cytoplasmic: GOT1L1 (107535444), ADRB3 (107536783), GOT1 (107542649); aspartate aminotransferase, mitochondrial: GOT2 (107532258).
* 24-Methylenecholesterol <=> 24-epi-Campesterol. 24-Methylenecholesterol + NADPH + H+ <=> 24-epi-Campesterol + NADP+ (R11096, EC 1.3.1.-). Catalysed by Delta24-sterol reductase: DHCR24.
* trans,trans-Farnesyl diphosphate <=> ditrans,polycis-Polyprenyl diphosphate. trans,trans-Farnesyl diphosphate + n Isopentenyl diphosphate <=> ditrans,polycis-Polyprenyl diphosphate + n Diphosphate (R05556, EC 2.5.1.87). Catalysed by ditrans,polycis-polyprenyl diphosphate synthase: DHDDS (107539928); dehydrodolichyl diphosphate syntase complex subunit NUS1: NUS1 (107526295).
* trans,trans-Farnesyl diphosphate <=> all-trans-Decaprenyl diphosphate. trans,trans-Farnesyl diphosphate + 7 Isopentenyl diphosphate <=> all-trans-Decaprenyl diphosphate + 7 Diphosphate (R09249, EC 2.5.1.91). Catalysed by decaprenyl-diphosphate synthase subunit 1: PDSS1 (107542178); decaprenyl-diphosphate synthase subunit 2: PDSS2 (107540689).
* trans,trans-Farnesyl diphosphate <=> S-Farnesyl protein. trans,trans-Farnesyl diphosphate + Protein-cysteine <=> S-Farnesyl protein + Diphosphate (R09844, EC 2.5.1.58). Catalysed by protein farnesyltransferase subunit beta: FNTB (107545681); protein farnesyltransferase/geranylgeranyltransferase type-1 subunit alpha: FNTA (107523930).
* S-Farnesyl protein <=> Protein C-terminal S-farnesyl-L-cysteine. S-Farnesyl protein + H2O <=> Protein C-terminal S-farnesyl-L-cysteine + Peptide (R09845, EC 3.4.24.84). Catalysed by STE24 endopeptidase: ZMPSTE24 (107531190); intramembrane prenyl-peptidase: RCE1 (107533561).
* Protein C-terminal S-farnesyl-L-cysteine <=> Protein C-terminal S-farnesyl-L-cysteine methyl ester. S-Adenosyl-L-methionine + Protein C-terminal S-farnesyl-L-cysteine <=> S-Adenosyl-L-homocysteine + Protein C-terminal S-farnesyl-L-cysteine methyl ester (R04496, EC 2.1.1.100). Catalysed by protein-S-isoprenylcysteine O-methyltransferase: ICMT (107538334).
* Farnesylcysteine <=> 2-trans,6-trans-Farnesal. Farnesylcysteine + Oxygen + H2O <=> 2-trans,6-trans-Farnesal + L-Cysteine + Hydrogen peroxide (R09562, EC 1.8.3.5, 1.8.3.6). Catalysed by prenylcysteine oxidase / farnesylcysteine lyase: PCYOX1 (107529289).
* Lanosterol <=> 4,4-Dimethyl-5alpha-cholesta-8,14,24-trien-3beta-ol. Lanosterol + 6 Reduced ferredoxin + 6 H+ + 3 Oxygen <=> 4,4-Dimethyl-5alpha-cholesta-8,14,24-trien-3beta-ol + Formate + 6 Oxidized ferredoxin + 4 H2O (R12323, EC 1.14.15.36). Catalysed by sterol 14alpha-demethylase: CYP51A1.
* Zymosterol <=> 5alpha-Cholest-8-en-3beta-ol. Zymosterol + NADPH + H+ <=> 5alpha-Cholest-8-en-3beta-ol + NADP+ (R07498, EC 1.3.1.72). Catalysed by Delta24-sterol reductase: DHCR24.
* Acyl-carrier protein + Malonyl-CoA <=> Malonyl-[acyl-carrier protein]. Malonyl-CoA + Acyl-carrier protein <=> CoA + Malonyl-[acyl-carrier protein] (R01626, EC 2.3.1.39). Catalysed by [acyl-carrier-protein] S-malonyltransferase: MCAT (107534990).
* Acetyl-CoA + Oxaloacetate <=> Citrate. ATP + Citrate + CoA <=> ADP + Orthophosphate + Acetyl-CoA + Oxaloacetate (R00352, EC 2.3.3.8). Catalysed by ATP citrate (pro-S)-lyase: ACLY (107538758).
* Acetyl-CoA <=> Malonyl-CoA. ATP + Acetyl-CoA + HCO3- <=> ADP + Orthophosphate + Malonyl-CoA (R00742, EC 6.4.1.2). Catalysed by acetyl-CoA carboxylase / biotin carboxylase 2: ACACB (107533881); acetyl-CoA carboxylase / biotin carboxylase 1: ACACA (107535286).
* Acetaldehyde <=> Acetate. Acetaldehyde + NAD+ + H2O <=> Acetate + NADH + H+ (R00710, EC 1.2.1.3). Catalysed by aldehyde dehydrogenase (NAD+): ALDH3A2 (107524515), ALDH2 (107529610), ALDH16A1 (107531887), ALDH1B1 (107544877); aldehyde dehydrogenase family 9 member A1: ALDH9A1 (107537941); aldehyde dehydrogenase family 7 member A1: ALDH7A1 (107540928).
* Acetate <=> Acetyl-CoA. ATP + Acetate + CoA <=> AMP + Diphosphate + Acetyl-CoA (R00235, EC 6.2.1.1). Catalysed by acetyl-CoA synthetase: ACSS2 (107537202), ACSS1 (107541878).
* Propanoyl-CoA + Acetyl-CoA <=> 2-Methylacetoacetyl-CoA. Propanoyl-CoA + Acetyl-CoA <=> CoA + 2-Methylacetoacetyl-CoA (R00927, EC 2.3.1.16). Catalysed by acetyl-CoA acyltransferase 2: ACAA2; acetyl-CoA acyltransferase: HADHB; acetyl-CoA acyltransferase 1: ACAA1.
* cis-beta-D-Glucosyl-2-hydroxycinnamate <=> cis-2-Hydroxycinnamate. cis-beta-D-Glucosyl-2-hydroxycinnamate + H2O <=> cis-2-Hydroxycinnamate + D-Glucose (R04998, EC 3.2.1.21). Catalysed by beta-glucosidase: 107541224.
* Acetaldehyde <=> Acetate. Acetaldehyde + NADP+ + H2O <=> Acetate + NADPH + H+ (R00711, EC 1.2.1.5). Catalysed by aldehyde dehydrogenase (NAD(P)+): ALDH3A1 (107524558), 107537419, ALDH3B1 (107537442).
* Very-long-chain acyl-CoA + Malonyl-CoA <=> Very-long-chain 3-oxoacyl-CoA. Very-long-chain acyl-CoA + Malonyl-CoA <=> Very-long-chain 3-oxoacyl-CoA + CO2 + CoA (R10825, EC 2.3.1.199). Catalysed by elongation of very long chain fatty acids protein 6: ELOVL6 (107534376); elongation of very long chain fatty acids protein 2: ELOVL2 (107530396); elongation of very long chain fatty acids protein 5: ELOVL5 (107525817); elongation of very long chain fatty acids protein 1: ELOVL1 (107542721); elongation of very long chain fatty acids protein 3: ELOVL3 (107542561); elongation of very long chain fatty acids protein 4: ELOVL4 (107532845); elongation of very long chain fatty acids protein 7: ELOVL7 (107526319).
* Malonyl-CoA <=> Dodecanoyl-[acyl-carrier protein]. Malonyl-CoA + Acetyl-CoA <=> Dodecanoyl-[acyl-carrier protein] (R11671). Catalysed by [acyl-carrier-protein] S-malonyltransferase: MCAT.
* 4-Hydroxybenzoate + all-trans-Nonaprenyl diphosphate <=> 3-Nonaprenyl-4-hydroxybenzoate. all-trans-Nonaprenyl diphosphate + 4-Hydroxybenzoate <=> Diphosphate + 3-Nonaprenyl-4-hydroxybenzoate (R07273, EC 2.5.1.39). Catalysed by 4-hydroxybenzoate polyprenyltransferase: COQ2.
* (9Z,12Z,15Z)-Octadecatrienoic acid <=> Stearidonic acid. (9Z,12Z,15Z)-Octadecatrienoic acid + Reduced acceptor + Oxygen <=> Stearidonic acid + Acceptor + 2 H2O (R07861, EC 1.14.19.-). Catalysed by acyl-CoA 6-desaturase (Delta-6 desaturase): FADS2 (107527684).
* L-Aspartate <=> Oxaloacetate. L-Aspartate + 2-Oxoglutarate <=> Oxaloacetate + L-Glutamate (R00355, EC 2.6.1.1). Catalysed by aspartate aminotransferase, cytoplasmic: GOT1L1, ADRB3, GOT1; aspartate aminotransferase, mitochondrial: GOT2.
* Pyruvate <=> Phosphoenolpyruvate. ATP + Pyruvate <=> ADP + Phosphoenolpyruvate (R00200, EC 2.7.1.40). Catalysed by pyruvate kinase: PKM (107528315); pyruvate kinase isozymes R/L: PKLR (107543786).
* Pyruvate <=> Acetyl-CoA. Pyruvate + CoA + NAD+ <=> Acetyl-CoA + CO2 + NADH + H+ (R00209, EC 1.2.1.104). Catalysed by pyruvate dehydrogenase E1 component subunit alpha: PDHA1 (107526802), PDHA2 (107532023); pyruvate dehydrogenase E1 component subunit beta: PDHB (107531476); dihydrolipoyl dehydrogenase: DLD; pyruvate dehydrogenase E2 component (dihydrolipoyllysine-residue acetyltransferase): DLAT (107531306).
